One subsystem of NM10 (wtscott31/megasphaera-mjr8396c-gem), a genome-scale metabolic model of an organism or community that the file does not name: 10 reactions and 4 genes.

1. alpha-D-Glucose 1-phosphate 1,6-phosphomutase, EC 5.4.2.2
   Glucose-1-phosphate ⇌ D-glucose-6-phosphate  (cytosol)
   Genes: APHY01000028_1_5
   KEGG R08639; MetaNetX MNXR102548

2. D-Ribose 1,5-phosphomutase, EC 5.4.2.2
   Ribose 1-phosphate ⇌ ribose-5-phosphate  (cytosol)
   Genes: APHY01000028_1_5 or APHY01000035_1_13
   MetaNetX MNXR106810

3. Maltose alpha-D-glucosylmutase, EC 5.4.99.16
   Maltose ⇌ TRHL  (cytosol)
   Genes: APHY01000001_1_10
   KEGG R01557, R06218; MetaNetX MNXR101757

4. Maltose alpha-D-glucosylmutase, EC 5.4.99.16
   alpha-Maltose ⇌ TRHL  (cytosol)
   Genes: APHY01000001_1_10

5. Maltose alpha-D-glucosylmutase, EC 5.4.99.16
   beta-Maltose ⇌ TRHL  (cytosol)
   Genes: APHY01000001_1_10

6. alpha-D-Hexose 1-phosphate 1,6-phosphomutase, EC 5.4.2.2
   alpha-D-Hexose 1-phosphate ⇌ alpha-D-Hexose 6-phosphate  (cytosol)
   Genes: APHY01000028_1_5
   KEGG R03319; MetaNetX MNXR108091

7. 1,4-alpha-glucan branching enzyme (glycogen -> bglycogen), EC 2.4.1.18
   branching glycogen → Glycogen  (cytosol)
   Genes: APHY01000060_1_20

8. 1,4-alpha-glucan branching enzyme, EC 2.4.1.18
   Amylose ⇌ Glycogen  (cytosol)
   Genes: APHY01000060_1_20

9. alpha-D-glucose 1,6-phosphomutase, EC 5.4.2.2
   Glucose-1-phosphate ⇌ beta-D-Glucose 6-phosphate  (cytosol)
   Genes: APHY01000028_1_5

10. D-Ribose 1,5-phosphomutase, EC 5.4.2.2
   Ribose 1-phosphate ⇌ alpha-D-Ribose 5-phosphate  (cytosol)
   Genes: APHY01000028_1_5 or APHY01000035_1_13

Genes: APHY01000028_1_5, APHY01000035_1_13, APHY01000001_1_10, APHY01000060_1_20

Subsystem: glycogen biosynthesis III (from alpha-maltose 1-phosphate)